Lactobacillus iners SPIN 2503V10-D (Tjmoutinho/Lactobacillus): One carbon pool by folate
Organism: Lactobacillus iners
8 reactions and 5 genes.
The model file names no subsystems; reactions are grouped by the subsystem or pathway that their identifiers have in BiGG, VMH, KEGG or MetaCyc, so a group may be only a fragment of its pathway.

1. 5,10-methylenetetrahydrofolate:NADP+ oxidoreductase, EC 1.5.1.5
   NADP + 5-10-Methylenetetrahydrofolate ⇌ NADPH + 5-10-Methenyltetrahydrofolate  (cytosol)
   Genes: 879296_._3_._peg_._492 and 879296_._3_._peg_._492

2. 5,10-Methenyltetrahydrofolate 5-hydrolase(decyclizing), EC 3.5.4.9
   H2O + 5-10-Methenyltetrahydrofolate ⇌ H+ + 10-Formyltetrahydrofolate  (cytosol)
   Genes: 879296_._3_._peg_._880 or (879296_._3_._peg_._492 and 879296_._3_._peg_._492)

3. Formate:tetrahydrofolate ligase (ADP-forming), EC 6.3.4.3
   ATP + Formate + Tetrahydrofolate ⇌ ADP + Phosphate + 10-Formyltetrahydrofolate  (cytosol)
   Genes: 879296_._3_._peg_._880

4. 5-Formyltetrahydrofolate:L-glutamate N-formiminotransferase, EC 2.1.2.5
   L-Glutamate + 5-Formyltetrahydrofolate ⇌ H+ + Tetrahydrofolate + N-Formyl-L-glutamate  (cytosol)
   Genes: 879296_._3_._peg_._941

5. 5,6,7,8-Tetrahydrofolate:NADP+ oxidoreductase, EC 1.5.1.3
   NADP + Tetrahydrofolate ⇌ NADPH + H+ + Dihydrofolate  (cytosol)
   Genes: 879296_._3_._peg_._352

6. Dihydrofolate:NADP+ oxidoreductase, EC 1.5.1.3
   NADP + Dihydrofolate ⇌ NADPH + H+ + Folate  (cytosol)
   Genes: 879296_._3_._peg_._352

7. 5-Formyltetrahydrofolate cyclo-ligase (ADP-forming), EC 6.3.3.2
   ATP + 5-Formyltetrahydrofolate → ADP + Phosphate + 5-10-Methenyltetrahydrofolate  (cytosol)
   Genes: 879296_._3_._peg_._1217

8. 5-methyltetrahydrofolate:NADP+ oxidoreductase, EC 1.5.1.20
   NADPH + H+ + 5-10-Methylenetetrahydrofolate → NADP + 5-Methyltetrahydrofolate  (cytosol)

Genes: 879296_._3_._peg_._492, 879296_._3_._peg_._941, 879296_._3_._peg_._880, 879296_._3_._peg_._1217, 879296_._3_._peg_._352